Reactions with no subsystem in Escherichia coli PA11
Subsystem of AGORA2 Escherichia coli PA11, a genome-scale metabolic model of Escherichia coli PA11, version 2.01. It holds 36 reactions and 14 genes.

- ADP [cytosol] + 4 proton [periplasm] + hydrogenphosphate [cytosol] -> ATP [cytosol] + Water [cytosol] + 3 proton [cytosol]. ATP synthase (four protons for one ATP), periplasmatic, no gene assigned.
- 2 proton [cytosol] + 0.5 O2 [cytosol] + Ubiquinol-8 [cytosol] -> Water [cytosol] + 2 proton [periplasm] + Ubiquinone-8 [cytosol]. cytochrome oxidase bd (ubiquinol-8: 2 protons), periplasmatic, no gene assigned.
- Formate [cytosol] + 3 proton [cytosol] + Ubiquinone-8 [cytosol] -> Carbon dioxide [cytosol] + 2 proton [periplasm] + Ubiquinol-8 [cytosol]. formate dehydrogenase (quinone-8: 2 protons), periplasmatic, no gene assigned.
- Reduced FMN + Isethionic acid + O2 -> FMN + glycolaldehyde + Water + proton + Sulfite in the cytosol. FMNH2-dependent monooxygenase (EC 1.14.14.5), encoded by BB94_RS18070.
- Reduced FMN + methanesulfonate + O2 -> formaldehyde + FMN + Water + proton + Sulfite in the cytosol. FMNH2-dependent monooxygenase (methanesulfonate) (EC 1.14.14.34, 1.14.14.5, 1.14.14.), encoded by BB94_RS18070.
- ethanesulfonate + Reduced FMN + O2 -> Acetaldehyde + FMN + Water + proton + Sulfite in the cytosol. FMNH2-dependent monooxygenase (ethanesulfonate), encoded by BB94_RS18070.
- butanesulfonate + Reduced FMN + O2 -> Butanal + FMN + Water + proton + Sulfite in the cytosol. FMNH2-dependent monooxygenase (butanesulfonate) (EC 1.14.14.5), encoded by BB94_RS18070.
- Reduced FMN + hexanesulfonate + O2 -> FMN + Water + proton + hexanal + Sulfite in the cytosol. FMN-dependent monooxygenase (hexanesulfonate), encoded by BB94_RS18070.
- Reduced FMN + O2 + sulfoacetate -> FMN + glyoxylate + Water + proton + Sulfite in the cytosol. FMNH2-dependent monooxygenase (sulfoacetate), encoded by BB94_RS18070.
- Reduced ferredoxin + Nicotinamide adenine dinucleotide phosphate -> Oxidized ferredoxin + proton + Nicotinamide adenine dinucleotide phosphate - reduced in the cytosol. frdo (EC 1.18.1.2), encoded by BB94_RS02170.
- Reduced ferredoxin -> Oxidized ferredoxin + Hydrogen in the cytosol. hydrogen:ferredoxin oxidoreductase (EC 1.12.7.2), no gene assigned.
- Hydrogen [cytosol] + 2 proton [cytosol] + Ubiquinone-8 [cytosol] -> 2 proton [periplasm] + Ubiquinol-8 [cytosol]. hydrogenase (ubiquinone-8: 2 protons), periplasmatic, no gene assigned.
- Hydrogen [cytosol] + 2 proton [cytosol] + Menaquinone 8 [cytosol] -> 2 proton [periplasm] + Menaquinol 8 [cytosol]. Hydrogenase (menaquinone8: 2 protons), periplasmatic, no gene assigned.
- 4 proton [cytosol] + Menaquinol 8 [cytosol] + 0.5 O2 [cytosol] -> Water [cytosol] + 4 proton [periplasm] + Menaquinone 8 [cytosol]. Cytochrome oxidase, proton pump (Menaquinol), periplasmatic, no gene assigned.
- proton + Menaquinone 8 + Nicotinamide adenine dinucleotide - reduced -> Menaquinol 8 + Nicotinamide adenine dinucleotide in the cytosol. NADH dehydrogenase (menaquinone-8 & 0 protons) (EC 1.6.5.3), encoded by BB94_RS16555.
- 2 proton [cytosol] + Menaquinol 8 [cytosol] + 0.5 O2 [cytosol] -> Water [cytosol] + 2 proton [periplasm] + Menaquinone 8 [cytosol]. cytochrome oxidase bd (menaquinol-8: 2 protons), periplasmatic, no gene assigned.
- 0.0079397 10-Formyltetrahydrofolate + 0.0079397 2-Demethylmenaquinone 8 + 0.0079397 5-Methyltetrahydrofolate + 0.0079397 acyl carrier protein + 0.0018061 Peptidoglycan polymer (n subunits) + 0.0079397 Adenosylcobalamin + 0.26756 L-alanine + 0.0079397 S-Adenosyl-L-methionine + 0.1934 L-arginine + 0.14833 L-asparagine + 0.14833 L-aspartate + 41.2914 ATP + 0.0079397 calcium(2+) + 0.0079397 Chloride + 0.0085871 cardiolipin (tetraoctadecanoyl, n-C18:0) + 0.0085871 cardiolipin (14-methyl-hexadecanoyl, anteiso-C17) + 0.0085871 cardiolipin (15-methyl-hexadecanoyl, iso-C17) + 0.0079397 Coenzyme A + 0.0079397 Co2+ + 0.025039 core oligosaccharide lipid A + 0.026124 CTP + 0.0079397 Cu2+ + 0.056954 L-cysteine + 0.013356 dATP + 0.013517 dCTP + 0.013517 dGTP + DNA replication + 0.013356 dTTP + 0.0079397 Flavin adenine dinucleotide oxidized + 0.0079397 Fe2+ + 0.0079397 Fe3+ + 0.261 L-glutamine + 0.261 L-glutamate + 0.40933 Glycine + 0.0079397 Reduced glutathione + 0.042403 GTP + 41.257 proton + 0.081948 L-histidine + 0.27043 L-isoleucine + 0.0079397 potassium + 0.02504 KDO(2)-lipid IV(A) with laurate + 0.34746 L-leucine + 0.3237 L-lysine + 0.1135 L-methionine + 0.0079397 magnesium + 0.0079397 Mn2+ + 0.0079397 Menaquinone 8 + 0.0079397 Nicotinamide adenine dinucleotide + 0.0079397 Nicotinamide adenine dinucleotide phosphate + 0.0085871 phosphatidylethanolamine (dioctadecanoyl, n-C18:0) + 0.0085871 Phosphatidylethanolamine (14-methyl-hexadecanoyl, anteiso-C17) + 0.0085871 Phosphatidylethanolamine (15-methyl-hexadecanoyl, iso-C17) + 0.0085871 Phosphatidylglycerol (dioctadecanoyl, n-C18:0) + 0.0085871 Phosphatidylglycerol (14-methyl-hexadecanoyl, anteiso-C17) + 0.0085871 Phosphatidylglycerol (15-methyl-hexadecanoyl, iso-C17) + 0.17619 L-phenylalanine + 0.0079397 Protoheme + 0.16103 L-proline + Protein biosynthesis + 0.0079397 Putrescine + 0.0079397 Pyridoxal 5-phosphate + 0.0079397 Ubiquinone-8 + 0.0079397 Riboflavin + RNA transcription + 0.21675 L-serine + 0.0079397 Siroheme + 0.0079397 sulfate + 0.0079397 Spermidine + 0.0079397 5,6,7,8-Tetrahydrofolate + 0.0079397 Thiamine diphosphate + 0.18684 L-threonine + 0.054496 L-tryptophan + 0.11104 L-tyrosine + 0.0018061 Undecaprenyl diphosphate + 0.028225 UTP + 0.30772 L-valine + 0.0079397 Zinc -> 0.0072242 Peptidoglycan polymer (n-1 subunits) + 41.257 ADP + 0.0079397 apoprotein + Produced biomass + 0.0079397 Cobinamide + 0.0079397 5,6-Dimethylbenzimidazole + 45.354 Water + 41.2491 hydrogenphosphate + 0.18489 Diphosphate in the cytosol. bio1, no gene assigned.
- Dimethyl sulfoxide + Menaquinol 8 -> Dimethyl sulfide + Water + Menaquinone 8 in the cytosol. Dimethyl sulfoxide reductase (Menaquinol 8) (EC 1.8.5.3), encoded by (BB94_RS09140 or BB94_RS18260) and (BB94_RS09145 or BB94_RS18255) and (BB94_RS09135 or BB94_RS18265).
- Dimethyl sulfoxide [periplasm] + Menaquinol 8 [cytosol] -> Dimethyl sulfide [periplasm] + Water [periplasm] + Menaquinone 8 [cytosol]. Dimethyl sulfoxide reductase (Menaquinol), periplasmatic, no gene assigned.
- 2 proton [periplasm] + 3 Menaquinol 8 [cytosol] + Nitrite [periplasm] -> 2 Water [periplasm] + 3 Menaquinone 8 [cytosol] + Ammonium [periplasm]. Ammonia-forming cytochrome c nitrite reductase, periplasmic (Menaquinol), periplasmatic, no gene assigned.
- 2 proton [cytosol] + Menaquinol 8 [cytosol] + Nitrate [cytosol] -> Water [cytosol] + 2 proton [periplasm] + Menaquinone 8 [cytosol] + Nitrite [cytosol]. Nitrate reductase (Menaquinol-8), periplasmatic, no gene assigned.
- 6 Ferricytochrome c + 2 Water + Ammonium <-> 6 Ferrocytochrome C + 8 proton + Nitrite in the cytosol. Cytochrome c nitrite reductase (EC 1.7.2.2), encoded by BB94_RS01415.
- Menaquinol 8 [cytosol] + Nitrate [periplasm] -> Water [periplasm] + Menaquinone 8 [cytosol] + Nitrite [periplasm]. Respiratory nitrate reductase, periplasmic (Menaquinol), periplasmatic, no gene assigned.
- 2 proton [periplasm] + Nitrite [periplasm] + 3 Ubiquinol-8 [cytosol] -> 2 Water [periplasm] + Ammonium [periplasm] + 3 Ubiquinone-8 [cytosol]. Ammonia-forming cytochrome c nitrite reductase, periplasmic (Ubiquinol), periplasmatic, no gene assigned.
- proton + Menaquinol 8 + Trimethylamine N-oxide -> Water + Menaquinone 8 + trimethylamine in the cytosol. Trimethylamine N-oxide reductase (menaquinol 8) (EC 1.6.6.9), encoded by (BB94_RS09145 or BB94_RS18255) and (BB94_RS18265 or BB94_RS09135) and (BB94_RS09140 or BB94_RS18260).
- proton [periplasm] + Menaquinol 8 [cytosol] + Trimethylamine N-oxide [periplasm] -> Water [periplasm] + Menaquinone 8 [cytosol] + trimethylamine [periplasm]. Trimethylamine N-oxide reductase menaquinol 8 (extracellular) irreversible, periplasmatic, no gene assigned.
- 2-Demethylmenaquinol 8 [cytosol] + proton [periplasm] + Trimethylamine N-oxide [periplasm] <-> 2-Demethylmenaquinone 8 [cytosol] + Water [periplasm] + trimethylamine [periplasm]. Trimethylamine N-oxide reductase demethylmenaquinol 8 (extracellular), periplasmatic, no gene assigned.
- 2-Demethylmenaquinone 8 + Hydrogen -> 2-Demethylmenaquinol 8 in the cytosol. Hydrogenase (Demethylmenaquinone-8: 2 protons) (EC 1.12.99.6), encoded by (BB94_RS17730 or BB94_RS06880) and (BB94_RS06895 or BB94_RS17725).
- 2-Demethylmenaquinol 8 + Dimethyl sulfoxide -> 2-Demethylmenaquinone 8 + Dimethyl sulfide + Water in the cytosol. Dimethyl sulfoxide reductase (Demethylmenaquinol 8) (EC 1.8.5.3), encoded by (BB94_RS18260 or BB94_RS09140) and (BB94_RS18255 or BB94_RS09145) and (BB94_RS18265 or BB94_RS09135).
- 2-Demethylmenaquinone 8 + proton + Nicotinamide adenine dinucleotide - reduced -> 2-Demethylmenaquinol 8 + Nicotinamide adenine dinucleotide in the cytosol. NADH dehydrogenase (demethylmenaquinone-8 & 0 protons) (EC 1.6.5.3), encoded by BB94_RS16555.
- 2-Demethylmenaquinol 8 [cytosol] + Dimethyl sulfoxide [periplasm] -> 2-Demethylmenaquinone 8 [cytosol] + Dimethyl sulfide [periplasm] + Water [periplasm]. Dimethyl sulfoxide reductase (2-demethylmenaquinone), periplasmatic, no gene assigned.
- 2-Demethylmenaquinol 8 + proton + Trimethylamine N-oxide -> 2-Demethylmenaquinone 8 + Water + trimethylamine in the cytosol. Trimethylamine N-oxide reductase (demethylmenaquinol 8) (EC 1.6.6.9), encoded by (BB94_RS09135 or BB94_RS18265) and (BB94_RS09145 or BB94_RS18255) and (BB94_RS18260 or BB94_RS09140).
- proton + Nicotinamide adenine dinucleotide - reduced + Ubiquinone-8 -> Nicotinamide adenine dinucleotide + Ubiquinol-8 in the cytosol. NADH dehydrogenase (ubiquinone-8 ) (EC 1.6.5.3), encoded by BB94_RS16555.
- 4.5 proton [cytosol] + Nicotinamide adenine dinucleotide - reduced [cytosol] + Ubiquinone-8 [cytosol] -> 3.5 proton [periplasm] + Nicotinamide adenine dinucleotide [cytosol] + Ubiquinol-8 [cytosol]. NADH dehydrogenase (ubiquinone-8 & 3.5 protons), periplasmatic, no gene assigned.
- 2 proton [cytosol] + Nitrate [cytosol] + Ubiquinol-8 [cytosol] -> Water [cytosol] + 2 proton [periplasm] + Nitrite [cytosol] + Ubiquinone-8 [cytosol]. Nitrate reductase (Ubiquinol-8), periplasmatic, no gene assigned.
- Nitrate [periplasm] + Ubiquinol-8 [cytosol] -> Water [periplasm] + Nitrite [periplasm] + Ubiquinone-8 [cytosol]. Respiratory nitrate reductase, periplasmic (Ubiquinol), periplasmatic, no gene assigned.

Genes: BB94_RS09140, BB94_RS18260, BB94_RS09145, BB94_RS18255, BB94_RS09135, BB94_RS18265, BB94_RS18070, BB94_RS02170, BB94_RS17730, BB94_RS06880, BB94_RS06895, BB94_RS17725, BB94_RS16555, BB94_RS01415